One subsystem of Path2Models BMID000000142666, a genome-scale metabolic model of Helicobacter pylori HUP-B14: 1 reaction and 1 gene.
The model assigns no subsystems; reactions are grouped by the KEGG pathway of their KEGG reaction, so a group may be only a fragment of its pathway. Arrows are two-way because the pipeline did not curate directions.

1. Acylamide aminohydrolase, EC 3.5.1.13, 3.5.1.4, 3.5.5.1
   H2O + benzamide ⇌ NH4(+) + benzoate  (intracellular)
   Genes: HPB14_01455

Subsystem: Aminobenzoate degradation